A KEGG organism pathway
Organism: Novosphingobium sp. P6W (Prokaryotes > Bacteria > Alphaproteobacteria > Novosphingobium)
Genes are placed on KEGG's reference pathway by orthology. The organism may not use every step.
Only part of this genome's gene assignments is listed here.

[Reactions]
- O-1-Alk-1-enyl-2-acyl-sn-glycero-3-phosphoethanolamine => 1-(1-Alkenyl)-sn-glycero-3-phosphoethanolamine. O-1-Alk-1-enyl-2-acyl-sn-glycero-3-phosphoethanolamine + H2O <=> 1-(1-Alkenyl)-sn-glycero-3-phosphoethanolamine + Carboxylate (R07379, EC 3.1.1.4). Catalysed by phospholipase A1/A2: TQ38_017680.
- O-1-Alk-1-enyl-2-acyl-sn-glycero-3-phosphoethanolamine => 1-Alkenyl-2-acylglycerol. O-1-Alk-1-enyl-2-acyl-sn-glycero-3-phosphoethanolamine + H2O <=> 1-Alkenyl-2-acylglycerol + Ethanolamine phosphate (R07381, EC 3.1.4.3). Catalysed by phospholipase C: TQ38_021970, TQ38_022775.
- 1-Radyl-2-acyl-sn-glycero-3-phosphocholine => 1-Organyl-2-lyso-sn-glycero-3-phosphocholine. 1-Radyl-2-acyl-sn-glycero-3-phosphocholine + H2O <=> 1-Organyl-2-lyso-sn-glycero-3-phosphocholine + Carboxylate (R07387, EC 3.1.1.4). Catalysed by phospholipase A1/A2: TQ38_017680.

This pathway is Ether lipid metabolism - Novosphingobium sp. P6W.
KEGG pathway nov00565
Class: Metabolism > Lipid metabolism
